acetylene degradation in an organism or community that the file does not name
Subsystem of B_longum_NCC2705 (cumbof/muODE), a genome-scale metabolic model of an organism or community that the file does not name. It holds 23 reactions and 8 genes.

1. ATP:acetate phosphotransferase (rxn00225_c0), EC 2.7.2.1
   ATP + Acetate <=> ADP + Acetylphosphate  (cytosol)
   Genes: NC_004307_2_662 or NC_004307_2_801
   KEGG R00315; MetaNetX MNXR95269

2. acetyl-CoA:phosphate acetyltransferase (rxn00173_c0), EC 2.3.1.8
   Phosphate + Acetyl-CoA <=> CoA + Acetylphosphate  (cytosol)
   Genes: NC_004307_2_661
   KEGG R00230; MetaNetX MNXR103319

3. Ethanol:NAD+ oxidoreductase (rxn00543_c0), EC 1.1.1.1
   NAD + Ethanol <=> H+ + NADH + Acetaldehyde  (cytosol)
   Genes: NC_004307_2_1599 or NC_004307_2_1693
   KEGG R00754; MetaNetX MNXR95725

4. acetaldehyde:NAD+ oxidoreductase (CoA-acetylating) (rxn00171_c0), EC 1.2.1.10
   NAD + CoA + Acetaldehyde <=> H+ + NADH + Acetyl-CoA  (cytosol)
   Genes: NC_004307_2_1599
   KEGG R00228; MetaNetX MNXR95210

5. Glycerol:NAD+ oxidoreductase (rxn00763_c0), EC 1.1.1.1
   NAD + Glycerol <=> H+ + NADH + D-Glyceraldehyde  (cytosol)
   Genes: NC_004307_2_1011 or NC_004307_2_132 or NC_004307_2_1599 or NC_004307_2_1693 or NC_004307_2_978
   KEGG R01036; MetaNetX MNXR95709

6. butanal:NAD+ oxidoreductase (CoA-acylating) (rxn00869_c0), EC 1.2.1.10
   NAD + CoA + Butanal <=> H+ + NADH + Butyryl-CoA  (cytosol)
   Genes: NC_004307_2_1599
   KEGG R01172; MetaNetX MNXR96320

7. ATP:propanoate phosphotransferase (rxn00985_c0), EC 2.7.2.15, 2.7.2.1
   ATP + Propionate <=> ADP + Propionyl phosphate  (cytosol)
   Genes: NC_004307_2_662 or NC_004307_2_801
   KEGG R01353; MetaNetX MNXR106946

8. Retinol:NAD+ oxidoreductase (rxn01530_c0), EC 1.1.1.1
   NAD + Retinol <=> H+ + NADH + Retinal  (cytosol)
   Genes: NC_004307_2_1599 or NC_004307_2_1693
   KEGG R02124; MetaNetX MNXR103439

9. (R)-Mevalonate:NAD+ oxidoreductase (rxn01608_c0), EC 1.1.1.1
   NADH + Mevaldate => NAD + Mevalonic acid  (cytosol)
   Genes: NC_004307_2_1599 or NC_004307_2_1693
   KEGG R02246; MetaNetX MNXR107403

10. Propane-1,3-diol:NAD+ 1-oxidoreductase (rxn01710_c0), EC 1.1.1.1
   H+ + NADH + Propanal <=> NAD + Optal  (cytosol)
   Genes: NC_004307_2_1599 or NC_004307_2_1693
   KEGG R02377; MetaNetX MNXR95727

11. Phenylethylalcohol:NAD+ oxidoreductase (rxn01902_c0), EC 1.1.1.1
   NAD + 2-phenylethanol <=> H+ + NADH + alpha-Tolualdehyde  (cytosol)
   Genes: NC_004307_2_1599 or NC_004307_2_1693
   KEGG R02611; MetaNetX MNXR95722

12. 4-Hydroxyphenylethanol:NAD+ oxidoreductase (rxn02996_c0), EC 1.1.1.1
   NAD + Tyrosol <=> H+ + NADH + 4-Hydroxyphenylacetaldehyde  (cytosol)
   Genes: NC_004307_2_1599 or NC_004307_2_1693
   KEGG R04304; MetaNetX MNXR108795

13. rxn03282 (rxn03282_c0), EC 1.1.1.1
   NAD + 5beta-Cholestane-3alpha,7alpha,26-triol <=> H+ + NADH + 3alpha,7alpha-Dihydroxy-5beta-cholestan-26-al  (cytosol)
   Genes: NC_004307_2_1599 or NC_004307_2_1693
   KEGG R04805; MetaNetX MNXR109129

14. 3,4-Dihydroxyphenylethyleneglycol:NAD+ oxidoreductase (rxn03333_c0), EC 1.1.1.1
   NAD + 3,4-Dihydroxyphenylethyleneglycol <=> H+ + NADH + 3,4-Dihydroxymandelaldehyde  (cytosol)
   Genes: NC_004307_2_1599 or NC_004307_2_1693
   KEGG R04880; MetaNetX MNXR94833

15. 3-Methylbutanol:NAD(P) oxidoreductase (rxn03955_c0), EC 1.1.1.1
   NAD + Isoamyl alcohol <=> H+ + NADH + 3-Methylbutanal  (cytosol)
   Genes: NC_004307_2_1599 or NC_004307_2_1693
   MetaNetX MNXR95720

16. 1-hydroxymethylnaphthalene:NAD+ oxidoreductase (rxn04726_c0), EC 1.1.1.1
   NAD + 1-Naphthalenemethanol <=> H+ + NADH + 1-Naphthaldehyde  (cytosol)
   Genes: NC_004307_2_1599 or NC_004307_2_1693
   KEGG R06917; MetaNetX MNXR110642

17. (2-naphthyl)methanol:NAD+ oxidoreductase (rxn04736_c0), EC 1.1.1.1
   NAD + (2-Naphthyl)methanol <=> H+ + NADH + 2-Naphthaldehyde  (cytosol)
   Genes: NC_004307_2_1599 or NC_004307_2_1693
   KEGG R06927; MetaNetX MNXR110652

18. Trichloroethanol:NAD+ oxidoreductase (rxn04908_c0), EC 1.1.1.1
   H+ + NADH + Chloral hydrate => H2O + NAD + Trichloroethanol  (cytosol)
   Genes: NC_004307_2_1599 or NC_004307_2_1693
   KEGG R07105; MetaNetX MNXR110813

19. alcophosphamide:NAD+ oxidoreductase (rxn11809_c0), EC 1.1.1.1
   H+ + NADH + Aldophosphamide <=> NAD + Alcophosphamide  (cytosol)
   Genes: NC_004307_2_1599 or NC_004307_2_1693
   KEGG R08281; MetaNetX MNXR111836

20. 2-phenyl-1,3-propanediol monocarbamate:NAD+ oxidoreductase (rxn11834_c0), EC 1.1.1.1
   NAD + 2-Phenyl-1,3-propanediol monocarbamate <=> H+ + NADH + 3-Carbamoyl-2-phenylpropionaldehyde  (cytosol)
   Genes: NC_004307_2_1599 or NC_004307_2_1693
   KEGG R08306; MetaNetX MNXR111858

21. 4-hydroxy-5-phenyltetrahydro-1,3-oxazin-2-one:NAD+ oxidoreductase (rxn11838_c0), EC 1.1.1.1
   NAD + 4-Hydroxy-5-phenyltetrahydro-1,3-oxazin-2-one <=> H+ + NADH + 5-Phenyl-1,3-oxazinane-2,4-dione  (cytosol)
   Genes: NC_004307_2_1599 or NC_004307_2_1693
   KEGG R08310; MetaNetX MNXR111862

22. trans-3-Chloro-2-propene-1-ol:NAD+ oxidoreductase (rxn14054_c0), EC 1.1.1.1
   NAD + trans-3-Chloro-2-propene-1-ol <=> H+ + NADH + 3-Chloroallyl aldehyde  (cytosol)
   Genes: NC_004307_2_1599 or NC_004307_2_1693
   KEGG R05233; MetaNetX MNXR109409

23. cis-3-Chloro-2-propene-1-ol:NAD+ oxidoreductase (rxn14089_c0), EC 1.1.1.1
   NAD + cis-3-Chloro-2-propene-1-ol <=> H+ + NADH + cis-3-Chloroallyl aldehyde  (cytosol)
   Genes: NC_004307_2_1599 or NC_004307_2_1693
   KEGG R05234; MetaNetX MNXR109410